(bulgTherSrcOnlyBulg)-(consets)-(minset)-(14.0) (SystemsBioinformatics/cbmpy): genome-scale metabolic model of an organism or community that the file does not name
File (bulgTherSrcOnlyBulg)-(consets)-(minset)-(14.0).xml in the GitHub repository SystemsBioinformatics/cbmpy.
Model LBULSTR (cbmpy_fbc_model) generated with CBMPy (0.7.3.377) on Wed, 11 Nov 2015 10:56:31.

The model has 1016 reactions, 1052 metabolites and 0 genes. Metabolites by compartment: cytosol 897, extra_organism 155.
The model file names no subsystems; reactions are grouped by the subsystem or pathway that their identifiers have in BiGG, VMH, KEGG or MetaCyc, so a group may be only a fragment of its pathway.

Subsystems (reactions, genes):
- Reactions with no subsystem: 783, 0
- Transport: 155, 0
- Exchange and demand reactions: 78, 0

Biomass reaction biomass equation STU specific: 0.248041 Polysaccharide units Lactis specific + 3.2e-05 DNA of S thermophilus + 0.000148 Lipoteichoic acid n16 with 0 38 ala and 062 gal + 0.12447 peptidoglycan + 0.002332 protein for S thermophilus CNRZ1066 + 0.002674 RNA biosynthesis lactis + 18.15 ATP + 0.000241 Cardiolipin lactis specific + 0.00018 Coenzyme A + 0.000172 diglucosyl 1 2 diacylglycerol + 1e-05 FAD + 18.15 H2O + 2.4e-05 1 lysyl phosphatidyl glycerol lactis specific + 2.3e-05 monoglucosyl 1 2 diacylglycerol + 0.0018 Nicotinamide adenine dinucleotide + 0.000107 Phospatidylglycerol Lactis specific + 1e-05 5 6 7 8 Tetrahydrofolate + 1e-05 Thiamine diphosphate + 1.8e-05 Undecaprenyl diphosphate => 18.15 ADP + 18.15 H + 18.15 Phosphate

Biomass reaction biomass equation LBUL specific: 0.1294 capsular polysaccharide linkage unit LPL specific + 0.000617 DNA LPL specific + 0.01378 glycerol teichoic acid with glucose substitutions n25 + 0.1462 peptidoglycan with D lac as C terminal residue to form pentadepsipeptide + 0.00243 L plantarum specific protein composition for biomass version 60 + 0.002784 RNA LPL specific + 27.2 ATP + 1e-05 Biotin + 1.8e-05 Cardiolipin LPL specific + 0.0002 Coenzyme A + 27.2 H2O + 0.000164 1 lysyl phosphatidyl glycerol LPL specific + 0.002 Nicotinamide adenine dinucleotide + 0.000625 Phospatidylglycerol LPL specific + 1e-06 Pyridoxal 5 phosphate + 1e-05 5 6 7 8 Tetrahydrofolate + 1e-05 Thiamine diphosphate + 0.0002 Undecaprenyl diphosphate => 27.2 ADP + 27.2 H + 27.2 Phosphate